Metabolic pathways - Isoptericola dokdonensis (part 2 of 7)
KEGG pathway ido01100
Organism: Isoptericola dokdonensis (Prokaryotes > Bacteria > Actinomycetota > Isoptericola)
Genes are placed on KEGG's reference pathway by orthology. The organism may not use every step.

[C5 isoprenoid biosynthesis, mevalonate pathway (module M00095, complete in this genome)]
Step 2: Acetoacetyl-CoA + Acetyl-CoA <=> (S)-3-Hydroxy-3-methylglutaryl-CoA. (S)-3-Hydroxy-3-methylglutaryl-CoA + CoA <=> Acetyl-CoA + H2O + Acetoacetyl-CoA (R01978, EC 2.3.3.10). Catalysed by hydroxymethylglutaryl-CoA synthase: pksG (I598_0504).
Step 3: (S)-3-Hydroxy-3-methylglutaryl-CoA <=> (R)-Mevalonate. (R)-Mevalonate + CoA + 2 NADP+ <=> (S)-3-Hydroxy-3-methylglutaryl-CoA + 2 NADPH + 2 H+ (R02082, EC 1.1.1.34). Catalysed by hydroxymethylglutaryl-CoA reductase (NADPH): I598_0505.
Step 4: (R)-Mevalonate <=> (R)-5-Phosphomevalonate. ATP + (R)-Mevalonate <=> ADP + (R)-5-Phosphomevalonate (R02245, EC 2.7.1.36). Catalysed by mevalonate kinase: galK_1 (I598_0509).
Step 5: (R)-5-Phosphomevalonate <=> (R)-5-Diphosphomevalonate. ATP + (R)-5-Phosphomevalonate <=> ADP + (R)-5-Diphosphomevalonate (R03245, EC 2.7.4.2). Catalysed by phosphomevalonate kinase: I598_0507.
Step 6: (R)-5-Diphosphomevalonate <=> Isopentenyl diphosphate. ATP + (R)-5-Diphosphomevalonate <=> ADP + Orthophosphate + Isopentenyl diphosphate + CO2 (R01121, EC 4.1.1.33). Catalysed by diphosphomevalonate decarboxylase: I598_0508.
Step 7: Isopentenyl diphosphate <=> Dimethylallyl diphosphate. Reaction R01123 (fni, idi), as in step 8 of module M00096.

[UDP-MurNAc biosynthesis, Fru-6P => UDP-MurNAc (module M00995, complete in this genome)]
Step 1: D-Fructose 6-phosphate <=> D-Glucosamine 6-phosphate. L-Glutamine + D-Fructose 6-phosphate <=> L-Glutamate + D-Glucosamine 6-phosphate (R00768, EC 2.6.1.16). Catalysed by glutamine---fructose-6-phosphate transaminase (isomerizing): glmS (I598_1598).
Step 2: D-Glucosamine 6-phosphate <=> alpha-D-Glucosamine 1-phosphate. alpha-D-Glucosamine 1-phosphate <=> D-Glucosamine 6-phosphate (R02060, EC 5.4.2.10). Catalysed by phosphoglucosamine mutase: glmM (I598_1602).
Step 3: alpha-D-Glucosamine 1-phosphate <=> N-Acetyl-alpha-D-glucosamine 1-phosphate. Acetyl-CoA + alpha-D-Glucosamine 1-phosphate <=> CoA + N-Acetyl-alpha-D-glucosamine 1-phosphate (R05332, EC 2.3.1.157). Catalysed by bifunctional UDP-N-acetylglucosamine pyrophosphorylase / glucosamine-1-phosphate N-acetyltransferase: glmU (I598_3188).
Step 4: N-Acetyl-alpha-D-glucosamine 1-phosphate <=> UDP-N-acetyl-alpha-D-glucosamine. UTP + N-Acetyl-alpha-D-glucosamine 1-phosphate <=> Diphosphate + UDP-N-acetyl-alpha-D-glucosamine (R00416, EC 2.7.7.23). Catalysed by bifunctional UDP-N-acetylglucosamine pyrophosphorylase / glucosamine-1-phosphate N-acetyltransferase: glmU.
Step 5: UDP-N-acetyl-alpha-D-glucosamine <=> UDP-N-acetyl-3-(1-carboxyvinyl)-D-glucosamine. Phosphoenolpyruvate + UDP-N-acetyl-alpha-D-glucosamine <=> UDP-N-acetyl-3-(1-carboxyvinyl)-D-glucosamine + Orthophosphate (R00660, EC 2.5.1.7). Catalysed by UDP-N-acetylglucosamine 1-carboxyvinyltransferase: murAA (I598_0120).
Step 6: UDP-N-acetyl-3-(1-carboxyvinyl)-D-glucosamine <=> UDP-N-acetylmuramate. UDP-N-acetylmuramate + NAD+ <=> UDP-N-acetyl-3-(1-carboxyvinyl)-D-glucosamine + NADH + H+ (R03191, EC 1.3.1.98). Catalysed by UDP-N-acetylmuramate dehydrogenase: murB (I598_1662). Alternatively: UDP-N-acetylmuramate + NADP+ <=> UDP-N-acetyl-3-(1-carboxyvinyl)-D-glucosamine + NADPH + H+ (R03192, EC 1.3.1.98). Catalysed by UDP-N-acetylmuramate dehydrogenase: murB.

[Glyoxylate cycle (module M00012, complete in this genome)]
Step 1: Acetyl-CoA + Oxaloacetate <=> Citrate. Reaction R00351 (gltA2, gltA), as in step 1 of module M00009.
Step 2: Citrate <=> cis-Aconitate. Reaction R01325 (acnA), as in step 2 of module M00009.
Step 3: cis-Aconitate <=> Isocitrate. Reaction R01900 (acnA), as in step 2 of module M00009.
Step 4: Isocitrate <=> Glyoxylate. Isocitrate <=> Succinate + Glyoxylate (R00479, EC 4.1.3.1). Catalysed by isocitrate/methylisocitrate lyase: icl.
Step 5: Acetyl-CoA + Glyoxylate <=> (S)-Malate. (S)-Malate + CoA <=> Acetyl-CoA + H2O + Glyoxylate (R00472, EC 2.3.3.9). Catalysed by malate synthase: aceB (I598_1395).
Step 6: (S)-Malate <=> Oxaloacetate. Reaction R00342 (mdh), as in step 10 of module M00009.

[Pyrimidine deoxyribonucleotide biosynthesis, UDP => dTTP (module M00938, complete in this genome)]
Step 1: UDP <=> dUDP. Reaction R02018 (nrdE2, nrdF2), as in step 7 of module M00053.
Step 2: dUDP <=> dUTP. Reaction R02331 (ndkA), as in step 8 of module M00053.
Step 3: dUTP <=> dUMP. dUTP + H2O <=> dUMP + Diphosphate (R02100, EC 3.6.1.23). Catalysed by dUTP diphosphatase: dut (I598_0432).
Step 4: dUMP <=> dTMP. dUMP + 5,10-Methylenetetrahydrofolate <=> Dihydrofolate + dTMP (R02101, EC 2.1.1.45). Catalysed by thymidylate synthase: thyA (I598_3128).
Step 5: dTMP <=> dTDP. ATP + dTMP <=> ADP + dTDP (R02094, EC 2.7.4.9). Catalysed by dTMP kinase: tmk (I598_1929).
Step 6: dTDP <=> dTTP. ATP + dTDP <=> ADP + dTTP (R02093, EC 2.7.4.6). Catalysed by nucleoside-diphosphate kinase: ndkA.

[Ornithine-ammonia cycle (module M00978, complete in this genome)]
Step 1: Ammonia <=> L-Glutamine. ATP + L-Glutamate + Ammonia <=> ADP + Orthophosphate + L-Glutamine (R00253, EC 6.3.1.2). Catalysed by glutamine synthetase: glnA_1 (I598_0337), glnA_2 (I598_0347).
Step 2: L-Glutamine <=> Carbamoyl phosphate. 2 ATP + L-Glutamine + HCO3- + H2O <=> 2 ADP + Orthophosphate + L-Glutamate + Carbamoyl phosphate (R00575, EC 6.3.5.5). Catalysed by carbamoyl-phosphate synthase large subunit: carB_1 (I598_0592), carB_2 (I598_0874); carbamoyl-phosphate synthase small subunit: carA (I598_0591).
Step 3: Carbamoyl phosphate <=> L-Citrulline. Carbamoyl phosphate + L-Ornithine <=> Orthophosphate + L-Citrulline (R01398, EC 2.1.3.3). Catalysed by ornithine carbamoyltransferase: argF (I598_0923).
Step 4: L-Citrulline <=> N-(L-Arginino)succinate. ATP + L-Citrulline + L-Aspartate <=> AMP + Diphosphate + N-(L-Arginino)succinate (R01954, EC 6.3.4.5). Catalysed by argininosuccinate synthase: argG (I598_0921).
Step 5: N-(L-Arginino)succinate <=> L-Arginine. N-(L-Arginino)succinate <=> Fumarate + L-Arginine (R01086, EC 4.3.2.1). Catalysed by argininosuccinate lyase: argH (I598_0920).
Step 6: L-Arginine <=> CO2 + Ammonia. L-Arginine + 2 H2O <=> L-Ornithine + CO2 + 2 Ammonia (R13308, EC 3.5.3.27). Catalysed by arginine dihydrolase: I598_2650.

[Ornithine biosynthesis, glutamate => ornithine (module M00028, complete in this genome)]
Step 1: L-Glutamate <=> N-Acetyl-L-glutamate. Acetyl-CoA + L-Glutamate <=> CoA + N-Acetyl-L-glutamate (R00259, EC 2.3.1.1). Catalysed by amino-acid N-acetyltransferase: argA (I598_1757); glutamate N-acetyltransferase / amino-acid N-acetyltransferase: argJ (I598_0926).
Step 2: N-Acetyl-L-glutamate <=> N-Acetyl-L-glutamate 5-phosphate. ATP + N-Acetyl-L-glutamate <=> ADP + N-Acetyl-L-glutamate 5-phosphate (R02649, EC 2.7.2.8). Catalysed by acetylglutamate kinase: argB (I598_0925).
Step 3: N-Acetyl-L-glutamate 5-phosphate <=> N-Acetyl-L-glutamate 5-semialdehyde. N-Acetyl-L-glutamate 5-semialdehyde + Orthophosphate + NADP+ <=> N-Acetyl-L-glutamate 5-phosphate + NADPH + H+ (R03443, EC 1.2.1.38). Catalysed by N-acetyl-gamma-glutamyl-phosphate reductase: argC (I598_0927).
Step 4: N-Acetyl-L-glutamate 5-semialdehyde <=> N-Acetylornithine. N-Acetylornithine + 2-Oxoglutarate <=> N-Acetyl-L-glutamate 5-semialdehyde + L-Glutamate (R02283, EC 2.6.1.11). Catalysed by acetylornithine/N-succinyldiaminopimelate aminotransferase: argD.
Step 5: N-Acetylornithine <=> L-Ornithine. N-Acetylornithine + L-Glutamate <=> L-Ornithine + N-Acetyl-L-glutamate (R02282, EC 2.3.1.35). Catalysed by glutamate N-acetyltransferase / amino-acid N-acetyltransferase: argJ.

[Guanine ribonucleotide biosynthesis, IMP => GDP,GTP (module M00050, complete in this genome)]
Step 1: IMP <=> Xanthosine 5'-phosphate. IMP + NAD+ + H2O <=> Xanthosine 5'-phosphate + NADH + H+ (R01130, EC 1.1.1.205). Catalysed by IMP dehydrogenase: I598_1561, guaB_2 (I598_1563).
Step 2: Xanthosine 5'-phosphate <=> GMP. ATP + Xanthosine 5'-phosphate + Ammonia <=> AMP + Diphosphate + GMP (R01230, EC 6.3.5.2). Catalysed by GMP synthase (glutamine-hydrolysing): guaA_1 (I598_1539), guaA_2 (I598_2933), I598_3071. Alternatively: ATP + Xanthosine 5'-phosphate + L-Glutamine + H2O <=> AMP + Diphosphate + GMP + L-Glutamate (R01231, EC 6.3.5.2). Catalysed by GMP synthase (glutamine-hydrolysing): guaA_1, guaA_2, I598_3071.
Step 3: GMP <=> GDP. ATP + GMP <=> ADP + GDP (R00332, EC 2.7.4.8). Catalysed by guanylate kinase: gmk (I598_0595).
Step 4: GDP <=> GTP. ATP + GDP <=> ADP + GTP (R00330, EC 2.7.4.6). Catalysed by nucleoside-diphosphate kinase: ndkA.

[Pyrimidine ribonucleotide biosynthesis, UMP => UDP/UTP,CDP/CTP (module M00052, complete in this genome)]
Step 1: UMP <=> UDP. ATP + UMP <=> ADP + UDP (R00158, EC 2.7.4.22). Catalysed by uridylate kinase: pyrH (I598_1063).
Step 2: UDP <=> UTP. ATP + UDP <=> ADP + UTP (R00156, EC 2.7.4.6). Catalysed by nucleoside-diphosphate kinase: ndkA.
Step 3: UTP <=> CTP. ATP + UTP + Ammonia <=> ADP + Orthophosphate + CTP (R00571, EC 6.3.4.2). Catalysed by CTP synthase: pyrG (I598_0902). Alternatively: ATP + UTP + L-Glutamine + H2O <=> ADP + Orthophosphate + CTP + L-Glutamate (R00573, EC 6.3.4.2). Catalysed by CTP synthase: pyrG.
Step 4: CTP <=> CDP. ATP + CDP <=> ADP + CTP (R00570, EC 2.7.4.6). Catalysed by nucleoside-diphosphate kinase: ndkA.

[Ectoine biosynthesis, aspartate => ectoine (module M00033, complete in this genome)]
Step 1: L-Aspartate <=> 4-Phospho-L-aspartate. Reaction R00480 (ask), as in step 1 of module M00016.
Step 2: 4-Phospho-L-aspartate <=> L-Aspartate 4-semialdehyde. Reaction R02291 (asd), as in step 2 of module M00016.
Step 3: L-Aspartate 4-semialdehyde <=> L-2,4-Diaminobutanoate. L-Glutamate + L-Aspartate 4-semialdehyde <=> 2-Oxoglutarate + L-2,4-Diaminobutanoate (R06977, EC 2.6.1.76). Catalysed by diaminobutyrate-2-oxoglutarate transaminase: ectB_1 (I598_0168), ectB_2 (I598_3272).
Step 4: L-2,4-Diaminobutanoate <=> N(gamma)-Acetyldiaminobutyrate. L-2,4-Diaminobutanoate + Acetyl-CoA <=> N(gamma)-Acetyldiaminobutyrate + CoA (R06978, EC 2.3.1.178). Catalysed by L-2,4-diaminobutyric acid acetyltransferase: ectA (I598_3273).
Step 5: N(gamma)-Acetyldiaminobutyrate <=> Ectoine. N(gamma)-Acetyldiaminobutyrate <=> H2O + Ectoine (R06979, EC 4.2.1.108). Catalysed by L-ectoine synthase: ectC (I598_3271).

[Glucuronate degradation, glucuronate => pyruvate + glyceraldehyde-3P (module M00061, complete in this genome)]
Step 1: D-Glucuronate <=> D-Fructuronate (R01482, EC 5.3.1.12). Catalysed by glucuronate isomerase: uxaC (I598_1833).
Step 2: D-Fructuronate <=> D-Mannonate. D-Mannonate + NAD+ <=> D-Fructuronate + NADH + H+ (R02454, EC 1.1.1.57). Catalysed by fructuronate reductase: por (I598_1831).
Step 3: D-Mannonate <=> 2-Dehydro-3-deoxy-D-gluconate. D-Mannonate <=> 2-Dehydro-3-deoxy-D-gluconate + H2O (R05606, EC 4.2.1.8). Catalysed by mannonate dehydratase: uxuA (I598_1834).
Step 4: 2-Dehydro-3-deoxy-D-gluconate <=> 2-Dehydro-3-deoxy-6-phospho-D-gluconate. ATP + 2-Dehydro-3-deoxy-D-gluconate <=> ADP + 2-Dehydro-3-deoxy-6-phospho-D-gluconate (R01541, EC 2.7.1.45). Catalysed by 2-dehydro-3-deoxygluconokinase: kdgK_2 (I598_1845).
Step 5: 2-Dehydro-3-deoxy-6-phospho-D-gluconate <=> Pyruvate + D-Glyceraldehyde 3-phosphate. 2-Dehydro-3-deoxy-6-phospho-D-gluconate <=> D-Glyceraldehyde 3-phosphate + Pyruvate (R05605, EC 4.1.2.14). Catalysed by 2-dehydro-3-deoxyphosphogluconate aldolase / (4S)-4-hydroxy-2-oxoglutarate aldolase: eda (I598_1846).

[NAD biosynthesis, aspartate => quinolinate => NAD (module M00115, complete in this genome)]
Step 1: L-Aspartate <=> Iminoaspartate. L-Aspartate + Oxygen <=> Iminoaspartate + Hydrogen peroxide (R00481, EC 1.4.3.16). Catalysed by L-aspartate oxidase: nadB (I598_3027).
Step 2: Iminoaspartate <=> Quinolinate. Quinolinate + 2 H2O + Orthophosphate <=> Iminoaspartate + Glycerone phosphate (R04292, EC 2.5.1.72). Catalysed by quinolinate synthase: nadA (I598_0371).
Step 3: Quinolinate <=> Nicotinate D-ribonucleotide. Nicotinate D-ribonucleotide + Diphosphate + CO2 <=> Quinolinate + 5-Phospho-alpha-D-ribose 1-diphosphate (R03348, EC 2.4.2.19). Catalysed by nicotinate-nucleotide pyrophosphorylase (carboxylating): nadC (I598_3028).
Step 4: Nicotinate D-ribonucleotide <=> Deamino-NAD+. ATP + Nicotinate D-ribonucleotide <=> Diphosphate + Deamino-NAD+ (R03005, EC 2.7.7.18). Catalysed by nicotinate-nucleotide adenylyltransferase: nadD (I598_0161).
Step 5: Deamino-NAD+ <=> NAD+. ATP + Deamino-NAD+ + L-Glutamine + H2O <=> AMP + Diphosphate + NAD+ + L-Glutamate (R00257, EC 6.3.5.1). Catalysed by NAD+ synthase (glutamine-hydrolysing): nadE (I598_2728).

[Pantothenate biosynthesis, valine/L-aspartate => pantothenate (module M00119, complete in this genome)]
Step 1: L-Valine <=> 3-Methyl-2-oxobutanoic acid. Reaction R01214 (ilvE, dat), as in step 5 of module M00019.
Step 2: 3-Methyl-2-oxobutanoic acid <=> 2-Dehydropantoate. 5,10-Methylenetetrahydrofolate + 3-Methyl-2-oxobutanoic acid + H2O <=> Tetrahydrofolate + 2-Dehydropantoate (R01226, EC 2.1.2.11). Catalysed by 3-methyl-2-oxobutanoate hydroxymethyltransferase: panB (I598_0336).
Step 3: 2-Dehydropantoate <=> (R)-Pantoate. (R)-Pantoate + NADP+ <=> 2-Dehydropantoate + NADPH + H+ (R02472, EC 1.1.1.169). Catalysed by 2-dehydropantoate 2-reductase: I598_0176.
Step 4: New starting compound: L-Aspartate <=> beta-Alanine. L-Aspartate <=> beta-Alanine + CO2 (R00489, EC 4.1.1.11, 4.1.1.15). Catalysed by aspartate 1-decarboxylase: panD (I598_3026); glutamate decarboxylase: gadB_2 (I598_0877).
Step 5: (R)-Pantoate + beta-Alanine <=> Pantothenate. ATP + (R)-Pantoate + beta-Alanine <=> AMP + Diphosphate + Pantothenate (R02473, EC 6.3.2.1). Catalysed by pantoate--beta-alanine ligase: panC (I598_3025).

[Coenzyme A biosynthesis, pantothenate => CoA (module M00120, complete in this genome)]
Step 1: Pantothenate <=> D-4'-Phosphopantothenate. ATP + Pantothenate <=> ADP + D-4'-Phosphopantothenate (R03018, EC 2.7.1.33). Catalysed by type I pantothenate kinase: coaA (I598_1599).
Step 2: D-4'-Phosphopantothenate <=> (R)-4'-Phosphopantothenoyl-L-cysteine. CTP + D-4'-Phosphopantothenate + L-Cysteine <=> CMP + Diphosphate + (R)-4'-Phosphopantothenoyl-L-cysteine (R04231, EC 6.3.2.5). Catalysed by phosphopantothenoylcysteine decarboxylase / phosphopantothenate---cysteine ligase: coaBC (I598_0597).
Step 3: (R)-4'-Phosphopantothenoyl-L-cysteine <=> Pantetheine 4'-phosphate. (R)-4'-Phosphopantothenoyl-L-cysteine <=> Pantetheine 4'-phosphate + CO2 (R03269, EC 4.1.1.36). Catalysed by phosphopantothenoylcysteine decarboxylase / phosphopantothenate---cysteine ligase: coaBC.
Step 4: Pantetheine 4'-phosphate <=> Dephospho-CoA. ATP + Pantetheine 4'-phosphate <=> Diphosphate + Dephospho-CoA (R03035, EC 2.7.7.3). Catalysed by pantetheine-phosphate adenylyltransferase: coaD (I598_0138).
Step 5: Dephospho-CoA <=> CoA. ATP + Dephospho-CoA <=> ADP + CoA (R00130, EC 2.7.1.24). Catalysed by dephospho-CoA kinase: coaE (I598_0744).

[Adenine ribonucleotide biosynthesis, IMP => ADP,ATP (module M00049, complete in this genome)]
Step 1: IMP <=> N6-(1,2-Dicarboxyethyl)-AMP. GTP + IMP + L-Aspartate <=> GDP + Orthophosphate + N6-(1,2-Dicarboxyethyl)-AMP (R01135, EC 6.3.4.4). Catalysed by adenylosuccinate synthase: purA (I598_2073).
Step 2: N6-(1,2-Dicarboxyethyl)-AMP <=> AMP. N6-(1,2-Dicarboxyethyl)-AMP <=> Fumarate + AMP (R01083, EC 4.3.2.2). Catalysed by adenylosuccinate lyase: purB (I598_2185).
Step 3: AMP <=> ADP. ATP + AMP <=> 2 ADP (R00127, EC 2.7.4.3). Catalysed by adenylate kinase: adk (I598_1616).
Step 4: ADP <=> ATP. ATP + NDP <=> ADP + Nucleoside triphosphate (R00331, EC 2.7.4.6). Catalysed by nucleoside-diphosphate kinase: ndkA.

[UDP-Glc biosynthesis, Glc => UDP-Glc (module M00549, complete in this genome)]
Step 1: alpha-D-Glucose <=> alpha-D-Glucose 6-phosphate. Reaction R01786 (glkA, nanK), as in step 1 of module M00001. Alternatively: Reaction R02189 (ppgK_1, ppgK_2), as in step 1 of module M00001.
Step 2: alpha-D-Glucose 6-phosphate <=> D-Glucose 1-phosphate. D-Glucose 1-phosphate <=> alpha-D-Glucose 6-phosphate (R00959, EC 5.4.2.2). Catalysed by phosphoglucomutase: pgm (I598_2191).
Step 3: D-Glucose 1-phosphate <=> UDP-glucose. UTP + D-Glucose 1-phosphate <=> Diphosphate + UDP-glucose (R00289, EC 2.7.7.9). Catalysed by UTP--glucose-1-phosphate uridylyltransferase: I598_0662.

[Glycine cleavage system (module M00621, complete in this genome)]
Step 1: Glycine + Lipoylprotein <=> [Protein]-S8-aminomethyldihydrolipoyllysine + CO2 (R03425, EC 1.4.4.2). Catalysed by glycine cleavage system P protein (glycine dehydrogenase): gcvP (I598_2434).
Step 2: [Protein]-S8-aminomethyldihydrolipoyllysine + Tetrahydrofolate <=> Dihydrolipoylprotein + 5,10-Methylenetetrahydrofolate + Ammonia (R04125, EC 2.1.2.10). Catalysed by glycine cleavage system T protein (aminomethyltransferase): gcvT (I598_2433).
Step 3: Dihydrolipoylprotein <=> Lipoylprotein. Dihydrolipoylprotein + NAD+ <=> Lipoylprotein + NADH + H+ (R03815, EC 1.8.1.4). Catalysed by dihydrolipoyl dehydrogenase: lpdC.
Step 4: From the substrate of step 2: Glycine + Tetrahydrofolate <=> Ammonia + 5,10-Methylenetetrahydrofolate. Glycine + Tetrahydrofolate + NAD+ <=> 5,10-Methylenetetrahydrofolate + Ammonia + CO2 + NADH + H+ (R01221, EC 1.4.1.27). Catalysed by glycine cleavage system P protein (glycine dehydrogenase): gcvP; dihydrolipoyl dehydrogenase: lpdC; glycine cleavage system T protein (aminomethyltransferase): gcvT; glycine cleavage system H protein: gcvH (I598_2432).

[Leucine biosynthesis, 2-oxoisovalerate => 2-oxoisocaproate (module M00432, complete in this genome)]
Step 1: 3-Methyl-2-oxobutanoic acid + Acetyl-CoA <=> alpha-Isopropylmalate. alpha-Isopropylmalate + CoA <=> Acetyl-CoA + 3-Methyl-2-oxobutanoic acid + H2O (R01213, EC 2.3.3.13). Catalysed by 2-isopropylmalate synthase: leuA_1 (I598_0069), leuA_2 (I598_0248).
Step 2: alpha-Isopropylmalate => (2R,3S)-3-Isopropylmalate. alpha-Isopropylmalate <=> 2-Isopropylmaleate + H2O (R03968, EC 4.2.1.33). Catalysed by 3-isopropylmalate/(R)-2-methylmalate dehydratase large subunit: leuC (I598_0098); 3-isopropylmalate/(R)-2-methylmalate dehydratase small subunit: leuD (I598_0099). Then: (2R,3S)-3-Isopropylmalate <=> 2-Isopropylmaleate + H2O (R04001, EC 4.2.1.33). Catalysed by 3-isopropylmalate/(R)-2-methylmalate dehydratase large subunit: leuC; 3-isopropylmalate/(R)-2-methylmalate dehydratase small subunit: leuD.
Step 3: (2R,3S)-3-Isopropylmalate <=> 4-Methyl-2-oxopentanoate. (2R,3S)-3-Isopropylmalate + NAD+ <=> (2S)-2-Isopropyl-3-oxosuccinate + NADH + H+ (R04426, EC 1.1.1.85). Catalysed by 3-isopropylmalate dehydrogenase: leuB (I598_0065). Then: 4-Methyl-2-oxopentanoate + CO2 <=> (2S)-2-Isopropyl-3-oxosuccinate (R01652). Non-enzymatic.

[dTDP-L-Rha biosynthesis, Glc-1P => dTDP-L-Rha (module M00793, complete in this genome)]
Step 1: D-Glucose 1-phosphate <=> dTDP-glucose. dTTP + D-Glucose 1-phosphate <=> Diphosphate + dTDP-glucose (R02328, EC 2.7.7.24). Catalysed by glucose-1-phosphate thymidylyltransferase: rmlA (I598_3095).
Step 2: dTDP-glucose <=> dTDP-4-oxo-6-deoxy-D-glucose. dTDP-glucose <=> dTDP-4-oxo-6-deoxy-D-glucose + H2O (R06513, EC 4.2.1.46). Catalysed by dTDP-glucose 4,6-dehydratase: rmlB (I598_3092).
Step 3: dTDP-4-oxo-6-deoxy-D-glucose <=> dTDP-4-dehydro-beta-L-rhamnose (R06514, EC 5.1.3.13). Catalysed by dTDP-4-dehydrorhamnose 3,5-epimerase: rmlC (I598_3093).
Step 4: dTDP-4-dehydro-beta-L-rhamnose <=> dTDP-L-rhamnose. dTDP-L-rhamnose + NADP+ <=> dTDP-4-dehydro-beta-L-rhamnose + NADPH + H+ (R02777, EC 1.1.1.133). Catalysed by dTDP-4-dehydrorhamnose reductase: strL (I598_3094).

[Lipoic acid biosynthesis, plants and bacteria, octanoyl-ACP => dihydrolipoyl-E2/H (module M00881, complete in this genome)]
Step 1: Octanoyl-[acp] <=> [Lipoyl-carrier protein E2]-N6-octanoyl-L-lysine. Octanoyl-[acp] + Lipoyl-carrier protein E2 <=> [Lipoyl-carrier protein E2]-N6-octanoyl-L-lysine + Acyl-carrier protein (R12427, EC 2.3.1.181). Catalysed by lipoyl(octanoyl) transferase: lipB (I598_0351).
Step 2: [Lipoyl-carrier protein E2]-N6-octanoyl-L-lysine <=> Enzyme N6-(dihydrolipoyl)lysine. [Lipoyl-carrier protein E2]-N6-octanoyl-L-lysine + [Fe-S] cluster scaffold protein carrying a [4Fe-4S]2+ cluster + 2 S-Adenosyl-L-methionine + 2 Reduced [2Fe-2S] ferredoxin + 8 H+ <=> Enzyme N6-(dihydrolipoyl)lysine + [Fe-S] cluster scaffold protein + 2 Hydrogen sulfide + 4 Fe2+ + 2 L-Methionine + 2 5'-Deoxyadenosine + 2 Oxidized [2Fe-2S] ferredoxin (R12423, EC 2.8.1.8). Catalysed by lipoyl synthase: lipA (I598_0350).
Step 3: From the substrate of step 1: Octanoyl-[acp] <=> [Glycine cleavage system H]-N6-octanoyl-L-lysine. Octanoyl-[acp] + Glycine cleavage system H <=> [Glycine cleavage system H]-N6-octanoyl-L-lysine + Acyl-carrier protein (R12428, EC 2.3.1.181). Catalysed by lipoyl(octanoyl) transferase: lipB.
Step 4: [Glycine cleavage system H]-N6-octanoyl-L-lysine <=> Dihydrolipoylprotein. [Glycine cleavage system H]-N6-octanoyl-L-lysine + [Fe-S] cluster scaffold protein carrying a [4Fe-4S]2+ cluster + 2 S-Adenosyl-L-methionine + 2 Reduced [2Fe-2S] ferredoxin + 8 H+ <=> Dihydrolipoylprotein + [Fe-S] cluster scaffold protein + 2 Hydrogen sulfide + 4 Fe2+ + 2 L-Methionine + 2 5'-Deoxyadenosine + 2 Oxidized [2Fe-2S] ferredoxin (R12424, EC 2.8.1.8). Catalysed by lipoyl synthase: lipA.

[Serine biosynthesis, glycerate-3P => serine (module M00020, complete in this genome)]
Step 1: 3-Phospho-D-glycerate <=> 3-Phosphonooxypyruvate. 3-Phospho-D-glycerate + NAD+ <=> 3-Phosphonooxypyruvate + NADH + H+ (R01513, EC 1.1.1.95). Catalysed by D-3-phosphoglycerate dehydrogenase / 2-oxoglutarate reductase: serA (I598_0992).
Step 2: 3-Phosphonooxypyruvate <=> O-Phospho-L-serine. O-Phospho-L-serine + 2-Oxoglutarate <=> 3-Phosphonooxypyruvate + L-Glutamate (R04173, EC 2.6.1.52). Catalysed by phosphoserine aminotransferase: serC (I598_3102).
Step 3: O-Phospho-L-serine <=> L-Serine. O-Phospho-L-serine + H2O <=> L-Serine + Orthophosphate (R00582, EC 3.1.3.3). Catalysed by phosphoserine phosphatase: serB_1 (I598_0856).

[C10-C20 isoprenoid biosynthesis, bacteria (module M00364, complete in this genome)]
Step 1: Dimethylallyl diphosphate + Isopentenyl diphosphate <=> Geranyl diphosphate. Dimethylallyl diphosphate + Isopentenyl diphosphate <=> Diphosphate + Geranyl diphosphate (R01658, EC 2.5.1.1). Catalysed by geranylgeranyl diphosphate synthase, type I: ispB (I598_0396); geranylgeranyl diphosphate synthase, type II: I598_2036.
Step 2: Geranyl diphosphate + Isopentenyl diphosphate <=> trans,trans-Farnesyl diphosphate. Geranyl diphosphate + Isopentenyl diphosphate <=> Diphosphate + trans,trans-Farnesyl diphosphate (R02003, EC 2.5.1.10). Catalysed by geranylgeranyl diphosphate synthase, type I: ispB; geranylgeranyl diphosphate synthase, type II: I598_2036.
Step 3: trans,trans-Farnesyl diphosphate + Isopentenyl diphosphate <=> Geranylgeranyl diphosphate. trans,trans-Farnesyl diphosphate + Isopentenyl diphosphate <=> Diphosphate + Geranylgeranyl diphosphate (R02061, EC 2.5.1.29). Catalysed by geranylgeranyl diphosphate synthase, type I: ispB; geranylgeranyl diphosphate synthase, type II: I598_2036.

[Proline biosynthesis, glutamate => proline (module M00015, complete in this genome)]
Step 1: L-Glutamate <=> L-Glutamyl 5-phosphate. ATP + L-Glutamate <=> ADP + L-Glutamyl 5-phosphate (R00239, EC 2.7.2.11). Catalysed by glutamate 5-kinase: proB (I598_0158).
Step 2: L-Glutamyl 5-phosphate <=> L-Glutamate 5-semialdehyde. L-Glutamate 5-semialdehyde + Orthophosphate + NADP+ <=> L-Glutamyl 5-phosphate + NADPH + H+ (R03313, EC 1.2.1.41). Catalysed by glutamate-5-semialdehyde dehydrogenase: proA_1 (I598_0159).
Step 3: L-Glutamate 5-semialdehyde <=> (S)-1-Pyrroline-5-carboxylate. L-Glutamate 5-semialdehyde <=> (S)-1-Pyrroline-5-carboxylate + H2O (R03314). Non-enzymatic.
Step 4: (S)-1-Pyrroline-5-carboxylate <=> L-Proline. L-Proline + NADP+ <=> (S)-1-Pyrroline-5-carboxylate + NADPH + H+ (R01251, EC 1.5.1.2). Catalysed by pyrroline-5-carboxylate reductase: proC (I598_1751).

[Dissimilatory nitrate reduction, nitrate => ammonia (module M00530, complete in this genome)]
Step 1: Nitrate <=> Nitrite. Nitrite + Acceptor + H2O <=> Nitrate + Reduced acceptor (R00798, EC 1.7.99.-). Catalysed by assimilatory nitrate reductase electron transfer subunit: nasD_2 (I598_3495); nitrate reductase / nitrite oxidoreductase, alpha subunit: narG (I598_3492); nitrate reductase / nitrite oxidoreductase, beta subunit: narY (I598_3491); assimilatory nitrate reductase catalytic subunit: nasC (I598_3494); nitrate reductase gamma subunit: narX_2 (I598_3489). Alternatively: Nitrate + Hydroquinone <=> Nitrite + Quinone + H2O (R09497, EC 1.7.5.1). Catalysed by nitrate reductase / nitrite oxidoreductase, alpha subunit: narG; nitrate reductase / nitrite oxidoreductase, beta subunit: narY; nitrate reductase gamma subunit: narX_2.
Step 2: Nitrite <=> Ammonia. Ammonia + 3 NAD+ + 2 H2O <=> Nitrite + 3 NADH + 3 H+ (R00787, EC 1.7.1.15). Catalysed by nitrite reductase (NADH) large subunit: nasD_1 (I598_0001); nitrite reductase (NADH) small subunit: nirD (I598_0002).

[GDP-Man biosynthesis, Fru-6P => GDP-Man (module M01000, complete in this genome)]
Step 1: D-Fructose 6-phosphate <=> D-Mannose 6-phosphate. D-Mannose 6-phosphate <=> D-Fructose 6-phosphate (R00772, EC 5.3.1.8). Catalysed by mannose-6-phosphate isomerase: manA_2 (I598_3329).
Step 2: D-Mannose 6-phosphate <=> D-Mannose 1-phosphate (R01818, EC 5.4.2.8). Catalysed by phosphomannomutase: I598_1314, algC (I598_3320).
Step 3: D-Mannose 1-phosphate <=> GDP-mannose. GTP + D-Mannose 1-phosphate <=> Diphosphate + GDP-mannose (R00885, EC 2.7.7.13). Catalysed by mannose-1-phosphate guanylyltransferase: algA (I598_1329).

[Cysteine biosynthesis, serine => cysteine (module M00021, complete in this genome)]
Step 1: L-Serine <=> O-Acetyl-L-serine. L-Serine + Acetyl-CoA <=> O-Acetyl-L-serine + CoA (R00586, EC 2.3.1.30). Catalysed by serine O-acetyltransferase: cysE (I598_1146).
Step 2: O-Acetyl-L-serine + Hydrogen sulfide <=> L-Cysteine. O-Acetyl-L-serine + Hydrogen sulfide <=> L-Cysteine + Acetate (R00897, EC 2.5.1.47). Catalysed by cysteine synthase: cysK1 (I598_1145).

[Phosphate acetyltransferase-acetate kinase pathway, acetyl-CoA => acetate (module M00579, complete in this genome)]
Step 1: Acetyl-CoA <=> Acetyl phosphate. Acetyl-CoA + Orthophosphate <=> CoA + Acetyl phosphate (R00230, EC 2.3.1.8). Catalysed by phosphate acetyltransferase: pta (I598_1551).
Step 2: Acetyl phosphate <=> Acetate. ATP + Acetate <=> ADP + Acetyl phosphate (R00315, EC 2.7.2.1). Catalysed by acetate kinase: ackA (I598_1552).

[Proline degradation, proline => glutamate (module M00970, complete in this genome)]
Step 1: L-Proline <=> (S)-1-Pyrroline-5-carboxylate. L-Proline + Quinone <=> (S)-1-Pyrroline-5-carboxylate + Hydroquinone (R01253, EC 1.5.5.2). Catalysed by RHH-type transcriptional regulator, proline utilization regulon repressor / proline dehydrogenase / delta 1-pyrroline-5-carboxylate dehydrogenase: putA (I598_3288).
Step 2: (S)-1-Pyrroline-5-carboxylate <=> L-Glutamate 5-semialdehyde. L-Glutamate 5-semialdehyde <=> (S)-1-Pyrroline-5-carboxylate + H2O (R03314). Non-enzymatic.
Step 3: L-Glutamate 5-semialdehyde <=> L-Glutamate. L-Glutamate 5-semialdehyde + NADP+ + H2O <=> L-Glutamate + NADPH + H+ (R13148, EC 1.2.1.88). Catalysed by RHH-type transcriptional regulator, proline utilization regulon repressor / proline dehydrogenase / delta 1-pyrroline-5-carboxylate dehydrogenase: putA.

[UDP-Galf biosynthesis, UDP-Glc => UDP-Galf (module M01004, complete in this genome)]
Step 1: UDP-glucose <=> UDP-alpha-D-galactose (R00291, EC 5.1.3.2). Catalysed by UDP-glucose 4-epimerase: galE_1 (I598_0639), I598_0789, fcf1 (I598_2109), galE_3 (I598_2241), I598_2892, I598_2987.
Step 2: UDP-alpha-D-galactose <=> UDP-alpha-D-galactofuranose (R00505, EC 5.4.99.9). Catalysed by UDP-galactopyranose mutase: glf (I598_3328).

[beta-Oxidation (module M00087, partly present)]
Step 1: Palmitoyl-CoA <=> trans-Hexadec-2-enoyl-CoA. Palmitoyl-CoA + FAD <=> trans-Hexadec-2-enoyl-CoA + FADH2 (R01279, EC 1.3.3.6, 1.3.8.7). Catalysed by acyl-CoA oxidase: fadE (I598_2042); acyl-CoA dehydrogenase: bbsG (I598_0824).
Step 2: trans-Hexadec-2-enoyl-CoA <=> (S)-3-Hydroxyhexadecanoyl-CoA. Reaction R04738. No gene is listed for this step.
Step 3: (S)-3-Hydroxyhexadecanoyl-CoA <=> 3-Oxopalmitoyl-CoA. Reaction R04737. No gene is listed for this step.
Step 4: 3-Oxopalmitoyl-CoA <=> Tetradecanoyl-CoA + Acetyl-CoA. Tetradecanoyl-CoA + Acetyl-CoA <=> CoA + 3-Oxopalmitoyl-CoA (R03991, EC 2.3.1.16). Catalysed by acetyl-CoA acyltransferase: paaJ.
Step 5: Tetradecanoyl-CoA <=> trans-Tetradec-2-enoyl-CoA. Tetradecanoyl-CoA + FAD <=> trans-Tetradec-2-enoyl-CoA + FADH2 (R03990, EC 1.3.3.6, 1.3.8.7). Catalysed by acyl-CoA oxidase: fadE; acyl-CoA dehydrogenase: bbsG.
Step 6: trans-Tetradec-2-enoyl-CoA <=> (S)-3-Hydroxytetradecanoyl-CoA. Reaction R04740. No gene is listed for this step.
Step 7: (S)-3-Hydroxytetradecanoyl-CoA <=> 3-Oxotetradecanoyl-CoA. Reaction R04739. No gene is listed for this step.
Step 8: 3-Oxotetradecanoyl-CoA <=> Lauroyl-CoA + Acetyl-CoA. Lauroyl-CoA + Acetyl-CoA <=> CoA + 3-Oxotetradecanoyl-CoA (R03858, EC 2.3.1.16). Catalysed by acetyl-CoA acyltransferase: paaJ.
Step 9: Lauroyl-CoA <=> 2-trans-Dodecenoyl-CoA. Lauroyl-CoA + FAD <=> 2-trans-Dodecenoyl-CoA + FADH2 (R03857, EC 1.3.3.6, 1.3.8.7). Catalysed by acyl-CoA oxidase: fadE; acyl-CoA dehydrogenase: bbsG.
Step 10: 2-trans-Dodecenoyl-CoA <=> (S)-3-Hydroxydodecanoyl-CoA. Reaction R04170. No gene is listed for this step.
Step 11: (S)-3-Hydroxydodecanoyl-CoA <=> 3-Oxododecanoyl-CoA. Reaction R04741. No gene is listed for this step.
Step 12: 3-Oxododecanoyl-CoA <=> Decanoyl-CoA + Acetyl-CoA. Decanoyl-CoA + Acetyl-CoA <=> CoA + 3-Oxododecanoyl-CoA (R04742, EC 2.3.1.16). Catalysed by acetyl-CoA acyltransferase: paaJ.
